A KEGG organism pathway
Organism: Shewanella psychrotolerans (Prokaryotes > Bacteria > other Gammaproteobacteria > Shewanella)
Derived from the reference map by orthology, which does not show that the pathway is active here.
Only part of this genome's gene assignments is listed here. (part 1 of 7)

Reaction sequence 1:
1. Acetyl-[acyl-carrier protein] + Malonyl-[acyl-carrier protein] <=> Acetoacetyl-[acp]. Acetyl-[acyl-carrier protein] + Malonyl-[acyl-carrier protein] <=> Acetoacetyl-[acp] + CO2 + Acyl-carrier protein (R04355, EC 2.3.1.179, 2.3.1.41). Catalysed by 3-oxoacyl-[acyl-carrier-protein] synthase I: K0I62_01565, fabB (K0I62_07150); 3-oxoacyl-[acyl-carrier-protein] synthase II: K0I62_01550, fabF (K0I62_11805).
2. Acetoacetyl-[acp] <=> (3R)-3-Hydroxybutanoyl-[acyl-carrier protein]. (3R)-3-Hydroxybutanoyl-[acyl-carrier protein] + NADP+ <=> Acetoacetyl-[acp] + NADPH + H+ (R04533, EC 1.1.1.100). Catalysed by 3-oxoacyl-[acyl-carrier protein] reductase: K0I62_01555, K0I62_08295, fabG (K0I62_11815).
3. (3R)-3-Hydroxybutanoyl-[acyl-carrier protein] <=> But-2-enoyl-[acyl-carrier protein]. (3R)-3-Hydroxybutanoyl-[acyl-carrier protein] <=> But-2-enoyl-[acyl-carrier protein] + H2O (R04428, EC 4.2.1.59). Catalysed by 3-hydroxyacyl-[acyl-carrier protein] dehydratase / trans-2-decenoyl-[acyl-carrier protein] isomerase: fabA (K0I62_08935); 3-hydroxyacyl-[acyl-carrier-protein] dehydratase: fabZ (K0I62_06175).
4. But-2-enoyl-[acyl-carrier protein] <=> Butyryl-[acp]. Butyryl-[acp] + NAD+ <=> But-2-enoyl-[acyl-carrier protein] + NADH + H+ (R04429, EC 1.3.1.9). Catalysed by enoyl-[acyl-carrier protein] reductase / trans-2-enoyl-CoA reductase (NAD+): K0I62_06675.
5. Butyryl-[acp] + Malonyl-[acyl-carrier protein] <=> 3-Oxohexanoyl-[acp]. Butyryl-[acp] + Malonyl-[acyl-carrier protein] <=> 3-Oxohexanoyl-[acp] + CO2 + Acyl-carrier protein (R04952, EC 2.3.1.179, 2.3.1.41). Catalysed by 3-oxoacyl-[acyl-carrier-protein] synthase I: K0I62_01565, fabB; 3-oxoacyl-[acyl-carrier-protein] synthase II: K0I62_01550, fabF.
6. 3-Oxohexanoyl-[acp] <=> (3R)-3-Hydroxyhexanoyl-[acyl-carrier protein]. (3R)-3-Hydroxyhexanoyl-[acyl-carrier protein] + NADP+ <=> 3-Oxohexanoyl-[acp] + NADPH + H+ (R04953, EC 1.1.1.100). Catalysed by 3-oxoacyl-[acyl-carrier protein] reductase: K0I62_01555, K0I62_08295, fabG.
7. (3R)-3-Hydroxyhexanoyl-[acyl-carrier protein] <=> trans-Hex-2-enoyl-[acp]. (3R)-3-Hydroxyhexanoyl-[acyl-carrier protein] <=> trans-Hex-2-enoyl-[acp] + H2O (R04954, EC 4.2.1.59). Catalysed by 3-hydroxyacyl-[acyl-carrier protein] dehydratase / trans-2-decenoyl-[acyl-carrier protein] isomerase: fabA; 3-hydroxyacyl-[acyl-carrier-protein] dehydratase: fabZ.
8. trans-Hex-2-enoyl-[acp] <=> Hexanoyl-[acp]. Hexanoyl-[acp] + NAD+ <=> trans-Hex-2-enoyl-[acp] + NADH + H+ (R04955, EC 1.3.1.9). Catalysed by enoyl-[acyl-carrier protein] reductase / trans-2-enoyl-CoA reductase (NAD+): K0I62_06675.
9. Hexanoyl-[acp] + Malonyl-[acyl-carrier protein] <=> 3-Oxooctanoyl-[acp]. Hexanoyl-[acp] + Malonyl-[acyl-carrier protein] <=> 3-Oxooctanoyl-[acp] + CO2 + Acyl-carrier protein (R04957, EC 2.3.1.179, 2.3.1.41). Catalysed by 3-oxoacyl-[acyl-carrier-protein] synthase I: K0I62_01565, fabB; 3-oxoacyl-[acyl-carrier-protein] synthase II: K0I62_01550, fabF.
10. 3-Oxooctanoyl-[acp] <=> (3R)-3-Hydroxyoctanoyl-[acyl-carrier protein]. (3R)-3-Hydroxyoctanoyl-[acyl-carrier protein] + NADP+ <=> 3-Oxooctanoyl-[acp] + NADPH + H+ (R04536, EC 1.1.1.100). Catalysed by 3-oxoacyl-[acyl-carrier protein] reductase: K0I62_01555, K0I62_08295, fabG.
11. (3R)-3-Hydroxyoctanoyl-[acyl-carrier protein] <=> trans-Oct-2-enoyl-[acp]. (3R)-3-Hydroxyoctanoyl-[acyl-carrier protein] <=> trans-Oct-2-enoyl-[acp] + H2O (R04537, EC 4.2.1.59). Catalysed by 3-hydroxyacyl-[acyl-carrier protein] dehydratase / trans-2-decenoyl-[acyl-carrier protein] isomerase: fabA; 3-hydroxyacyl-[acyl-carrier-protein] dehydratase: fabZ.
12. trans-Oct-2-enoyl-[acp] <=> Octanoyl-[acp]. Octanoyl-[acp] + NAD+ <=> trans-Oct-2-enoyl-[acp] + NADH + H+ (R04958, EC 1.3.1.9). Catalysed by enoyl-[acyl-carrier protein] reductase / trans-2-enoyl-CoA reductase (NAD+): K0I62_06675.
13. Octanoyl-[acp] + Malonyl-[acyl-carrier protein] <=> 3-Oxodecanoyl-[acp]. Octanoyl-[acp] + Malonyl-[acyl-carrier protein] <=> 3-Oxodecanoyl-[acp] + CO2 + Acyl-carrier protein (R04960, EC 2.3.1.179, 2.3.1.41). Catalysed by 3-oxoacyl-[acyl-carrier-protein] synthase I: K0I62_01565, fabB; 3-oxoacyl-[acyl-carrier-protein] synthase II: K0I62_01550, fabF.
14. 3-Oxodecanoyl-[acp] <=> (3R)-3-Hydroxydecanoyl-[acyl-carrier protein]. (3R)-3-Hydroxydecanoyl-[acyl-carrier protein] + NADP+ <=> 3-Oxodecanoyl-[acp] + NADPH (R04534, EC 1.1.1.100). Catalysed by 3-oxoacyl-[acyl-carrier protein] reductase: K0I62_01555, K0I62_08295, fabG.
15. (3R)-3-Hydroxydecanoyl-[acyl-carrier protein] <=> trans-Dec-2-enoyl-[acp]. (3R)-3-Hydroxydecanoyl-[acyl-carrier protein] <=> trans-Dec-2-enoyl-[acp] + H2O (R04535, EC 4.2.1.59). Catalysed by 3-hydroxyacyl-[acyl-carrier protein] dehydratase / trans-2-decenoyl-[acyl-carrier protein] isomerase: fabA; 3-hydroxyacyl-[acyl-carrier-protein] dehydratase: fabZ.
16. trans-Dec-2-enoyl-[acp] <=> Decanoyl-[acp]. Decanoyl-[acp] + NAD+ <=> trans-Dec-2-enoyl-[acp] + NADH + H+ (R04961, EC 1.3.1.9). Catalysed by enoyl-[acyl-carrier protein] reductase / trans-2-enoyl-CoA reductase (NAD+): K0I62_06675.
17. Decanoyl-[acp] + Malonyl-[acyl-carrier protein] <=> 3-Oxododecanoyl-[acp]. Decanoyl-[acp] + Malonyl-[acyl-carrier protein] <=> 3-Oxododecanoyl-[acp] + CO2 + Acyl-carrier protein (R04963, EC 2.3.1.179, 2.3.1.41). Catalysed by 3-oxoacyl-[acyl-carrier-protein] synthase I: K0I62_01565, fabB; 3-oxoacyl-[acyl-carrier-protein] synthase II: K0I62_01550, fabF.
18. 3-Oxododecanoyl-[acp] <=> (3R)-3-Hydroxydodecanoyl-[acyl-carrier protein]. (3R)-3-Hydroxydodecanoyl-[acyl-carrier protein] + NADP+ <=> 3-Oxododecanoyl-[acp] + NADPH + H+ (R04964, EC 1.1.1.100). Catalysed by 3-oxoacyl-[acyl-carrier protein] reductase: K0I62_01555, K0I62_08295, fabG.
19. (3R)-3-Hydroxydodecanoyl-[acyl-carrier protein] <=> trans-Dodec-2-enoyl-[acp]. (3R)-3-Hydroxydodecanoyl-[acyl-carrier protein] <=> trans-Dodec-2-enoyl-[acp] + H2O (R04965, EC 4.2.1.59). Catalysed by 3-hydroxyacyl-[acyl-carrier protein] dehydratase / trans-2-decenoyl-[acyl-carrier protein] isomerase: fabA; 3-hydroxyacyl-[acyl-carrier-protein] dehydratase: fabZ.
20. trans-Dodec-2-enoyl-[acp] <=> Dodecanoyl-[acyl-carrier protein]. Dodecanoyl-[acyl-carrier protein] + NAD+ <=> trans-Dodec-2-enoyl-[acp] + NADH + H+ (R04724, EC 1.3.1.9). Catalysed by enoyl-[acyl-carrier protein] reductase / trans-2-enoyl-CoA reductase (NAD+): K0I62_06675.
21. Dodecanoyl-[acyl-carrier protein] + Malonyl-[acyl-carrier protein] <=> 3-Oxotetradecanoyl-[acp]. Dodecanoyl-[acyl-carrier protein] + Malonyl-[acyl-carrier protein] <=> 3-Oxotetradecanoyl-[acp] + CO2 + Acyl-carrier protein (R04726, EC 2.3.1.179, 2.3.1.41). Catalysed by 3-oxoacyl-[acyl-carrier-protein] synthase I: K0I62_01565, fabB; 3-oxoacyl-[acyl-carrier-protein] synthase II: K0I62_01550, fabF.
22. 3-Oxotetradecanoyl-[acp] <=> (3R)-3-Hydroxytetradecanoyl-[acyl-carrier protein]. (3R)-3-Hydroxytetradecanoyl-[acyl-carrier protein] + NADP+ <=> 3-Oxotetradecanoyl-[acp] + NADPH + H+ (R04566, EC 1.1.1.100). Catalysed by 3-oxoacyl-[acyl-carrier protein] reductase: K0I62_01555, K0I62_08295, fabG.
23. (3R)-3-Hydroxytetradecanoyl-[acyl-carrier protein] <=> trans-Tetradec-2-enoyl-[acp]. (3R)-3-Hydroxytetradecanoyl-[acyl-carrier protein] <=> trans-Tetradec-2-enoyl-[acp] + H2O (R04568, EC 4.2.1.59). Catalysed by 3-hydroxyacyl-[acyl-carrier protein] dehydratase / trans-2-decenoyl-[acyl-carrier protein] isomerase: fabA; 3-hydroxyacyl-[acyl-carrier-protein] dehydratase: fabZ.
24. trans-Tetradec-2-enoyl-[acp] <=> Tetradecanoyl-[acp]. Tetradecanoyl-[acp] + NAD+ <=> trans-Tetradec-2-enoyl-[acp] + NADH + H+ (R04966, EC 1.3.1.9). Catalysed by enoyl-[acyl-carrier protein] reductase / trans-2-enoyl-CoA reductase (NAD+): K0I62_06675.
25. Tetradecanoyl-[acp] + Malonyl-[acyl-carrier protein] <=> 3-Oxohexadecanoyl-[acp]. Tetradecanoyl-[acp] + Malonyl-[acyl-carrier protein] <=> 3-Oxohexadecanoyl-[acp] + CO2 + Acyl-carrier protein (R04968, EC 2.3.1.179, 2.3.1.41). Catalysed by 3-oxoacyl-[acyl-carrier-protein] synthase I: K0I62_01565, fabB; 3-oxoacyl-[acyl-carrier-protein] synthase II: K0I62_01550, fabF.
26. 3-Oxohexadecanoyl-[acp] <=> (3R)-3-Hydroxypalmitoyl-[acyl-carrier protein]. (3R)-3-Hydroxypalmitoyl-[acyl-carrier protein] + NADP+ <=> 3-Oxohexadecanoyl-[acp] + NADPH + H+ (R04543, EC 1.1.1.100). Catalysed by 3-oxoacyl-[acyl-carrier protein] reductase: K0I62_01555, K0I62_08295, fabG.
27. (3R)-3-Hydroxypalmitoyl-[acyl-carrier protein] <=> trans-Hexadec-2-enoyl-[acp]. (3R)-3-Hydroxypalmitoyl-[acyl-carrier protein] <=> trans-Hexadec-2-enoyl-[acp] + H2O (R04544, EC 4.2.1.59). Catalysed by 3-hydroxyacyl-[acyl-carrier protein] dehydratase / trans-2-decenoyl-[acyl-carrier protein] isomerase: fabA; 3-hydroxyacyl-[acyl-carrier-protein] dehydratase: fabZ.
28. trans-Hexadec-2-enoyl-[acp] <=> Hexadecanoyl-[acp]. Hexadecanoyl-[acp] + NAD+ <=> trans-Hexadec-2-enoyl-[acp] + NADH + H+ (R04969, EC 1.3.1.9). Catalysed by enoyl-[acyl-carrier protein] reductase / trans-2-enoyl-CoA reductase (NAD+): K0I62_06675.

Reaction sequence 2 (genes listed for only part of it):
1. Palmitoyl-CoA <=> trans-Hexadec-2-enoyl-CoA. Reaction R01279.
2. trans-Hexadec-2-enoyl-CoA <=> (S)-3-Hydroxyhexadecanoyl-CoA. (S)-3-Hydroxyhexadecanoyl-CoA <=> trans-Hexadec-2-enoyl-CoA + H2O (R04738, EC 4.2.1.17). Catalysed by enoyl-CoA hydratase: K0I62_01350, K0I62_02760; 3-hydroxyacyl-CoA dehydrogenase / enoyl-CoA hydratase / 3-hydroxybutyryl-CoA epimerase: fadJ (K0I62_07080); 3-hydroxyacyl-CoA dehydrogenase / enoyl-CoA hydratase / 3-hydroxybutyryl-CoA epimerase / enoyl-CoA isomerase: fadB (K0I62_00090).
3. (S)-3-Hydroxyhexadecanoyl-CoA <=> 3-Oxopalmitoyl-CoA. (S)-3-Hydroxyhexadecanoyl-CoA + NAD+ <=> 3-Oxopalmitoyl-CoA + NADH + H+ (R04737, EC 1.1.1.35). Catalysed by 3-hydroxyacyl-CoA dehydrogenase / enoyl-CoA hydratase / 3-hydroxybutyryl-CoA epimerase: fadJ; 3-hydroxyacyl-CoA dehydrogenase / enoyl-CoA hydratase / 3-hydroxybutyryl-CoA epimerase / enoyl-CoA isomerase: fadB.
4. 3-Oxopalmitoyl-CoA <=> Tetradecanoyl-CoA + Acetyl-CoA. Tetradecanoyl-CoA + Acetyl-CoA <=> CoA + 3-Oxopalmitoyl-CoA (R03991, EC 2.3.1.16). Catalysed by acetyl-CoA acyltransferase: fadA (K0I62_00085), fadI (K0I62_07075).
5. Tetradecanoyl-CoA <=> trans-Tetradec-2-enoyl-CoA. Reaction R03990.
6. trans-Tetradec-2-enoyl-CoA <=> (S)-3-Hydroxytetradecanoyl-CoA. (S)-3-Hydroxytetradecanoyl-CoA <=> trans-Tetradec-2-enoyl-CoA + H2O (R04740, EC 4.2.1.17). Catalysed by enoyl-CoA hydratase: K0I62_01350, K0I62_02760; 3-hydroxyacyl-CoA dehydrogenase / enoyl-CoA hydratase / 3-hydroxybutyryl-CoA epimerase: fadJ; 3-hydroxyacyl-CoA dehydrogenase / enoyl-CoA hydratase / 3-hydroxybutyryl-CoA epimerase / enoyl-CoA isomerase: fadB.
7. (S)-3-Hydroxytetradecanoyl-CoA <=> 3-Oxotetradecanoyl-CoA. (S)-3-Hydroxytetradecanoyl-CoA + NAD+ <=> 3-Oxotetradecanoyl-CoA + NADH (R04739, EC 1.1.1.35). Catalysed by 3-hydroxyacyl-CoA dehydrogenase / enoyl-CoA hydratase / 3-hydroxybutyryl-CoA epimerase: fadJ; 3-hydroxyacyl-CoA dehydrogenase / enoyl-CoA hydratase / 3-hydroxybutyryl-CoA epimerase / enoyl-CoA isomerase: fadB.
8. 3-Oxotetradecanoyl-CoA <=> Lauroyl-CoA + Acetyl-CoA. Lauroyl-CoA + Acetyl-CoA <=> CoA + 3-Oxotetradecanoyl-CoA (R03858, EC 2.3.1.16). Catalysed by acetyl-CoA acyltransferase: fadA, fadI.
9. Lauroyl-CoA <=> 2-trans-Dodecenoyl-CoA. Reaction R03857.
10. 2-trans-Dodecenoyl-CoA <=> (S)-3-Hydroxydodecanoyl-CoA. (S)-3-Hydroxydodecanoyl-CoA <=> 2-trans-Dodecenoyl-CoA + H2O (R04170, EC 4.2.1.17). Catalysed by enoyl-CoA hydratase: K0I62_01350, K0I62_02760; 3-hydroxyacyl-CoA dehydrogenase / enoyl-CoA hydratase / 3-hydroxybutyryl-CoA epimerase: fadJ; 3-hydroxyacyl-CoA dehydrogenase / enoyl-CoA hydratase / 3-hydroxybutyryl-CoA epimerase / enoyl-CoA isomerase: fadB.
11. (S)-3-Hydroxydodecanoyl-CoA <=> 3-Oxododecanoyl-CoA. (S)-3-Hydroxydodecanoyl-CoA + NAD+ <=> 3-Oxododecanoyl-CoA + NADH + H+ (R04741, EC 1.1.1.35). Catalysed by 3-hydroxyacyl-CoA dehydrogenase / enoyl-CoA hydratase / 3-hydroxybutyryl-CoA epimerase: fadJ; 3-hydroxyacyl-CoA dehydrogenase / enoyl-CoA hydratase / 3-hydroxybutyryl-CoA epimerase / enoyl-CoA isomerase: fadB.
12. 3-Oxododecanoyl-CoA <=> Decanoyl-CoA + Acetyl-CoA. Decanoyl-CoA + Acetyl-CoA <=> CoA + 3-Oxododecanoyl-CoA (R04742, EC 2.3.1.16). Catalysed by acetyl-CoA acyltransferase: fadA, fadI.
13. Decanoyl-CoA <=> trans-Dec-2-enoyl-CoA. Reaction R04754.
14. trans-Dec-2-enoyl-CoA <=> (S)-Hydroxydecanoyl-CoA. (S)-Hydroxydecanoyl-CoA <=> trans-Dec-2-enoyl-CoA + H2O (R04744, EC 4.2.1.17). Catalysed by enoyl-CoA hydratase: K0I62_01350, K0I62_02760; 3-hydroxyacyl-CoA dehydrogenase / enoyl-CoA hydratase / 3-hydroxybutyryl-CoA epimerase: fadJ; 3-hydroxyacyl-CoA dehydrogenase / enoyl-CoA hydratase / 3-hydroxybutyryl-CoA epimerase / enoyl-CoA isomerase: fadB.
15. (S)-Hydroxydecanoyl-CoA <=> 3-Oxodecanoyl-CoA. Reaction R04743.
16. 3-Oxodecanoyl-CoA <=> Octanoyl-CoA + Acetyl-CoA. Octanoyl-CoA + Acetyl-CoA <=> CoA + 3-Oxodecanoyl-CoA (R03778, EC 2.3.1.16). Catalysed by acetyl-CoA acyltransferase: fadA, fadI.
17. Octanoyl-CoA <=> trans-Oct-2-enoyl-CoA. Reaction R03777.
18. trans-Oct-2-enoyl-CoA <=> (S)-3-Hydroxyoctanoyl-CoA. (S)-3-Hydroxyoctanoyl-CoA <=> trans-Oct-2-enoyl-CoA + H2O (R04746, EC 4.2.1.17). Catalysed by enoyl-CoA hydratase: K0I62_01350, K0I62_02760; 3-hydroxyacyl-CoA dehydrogenase / enoyl-CoA hydratase / 3-hydroxybutyryl-CoA epimerase: fadJ; 3-hydroxyacyl-CoA dehydrogenase / enoyl-CoA hydratase / 3-hydroxybutyryl-CoA epimerase / enoyl-CoA isomerase: fadB.
19. (S)-3-Hydroxyoctanoyl-CoA <=> 3-Oxooctanoyl-CoA. (S)-3-Hydroxyoctanoyl-CoA + NAD+ <=> 3-Oxooctanoyl-CoA + NADH + H+ (R04745, EC 1.1.1.35). Catalysed by 3-hydroxyacyl-CoA dehydrogenase / enoyl-CoA hydratase / 3-hydroxybutyryl-CoA epimerase: fadJ; 3-hydroxyacyl-CoA dehydrogenase / enoyl-CoA hydratase / 3-hydroxybutyryl-CoA epimerase / enoyl-CoA isomerase: fadB.
20. 3-Oxooctanoyl-CoA <=> Hexanoyl-CoA + Acetyl-CoA. Hexanoyl-CoA + Acetyl-CoA <=> CoA + 3-Oxooctanoyl-CoA (R04747, EC 2.3.1.16). Catalysed by acetyl-CoA acyltransferase: fadA, fadI.
21. Hexanoyl-CoA <=> trans-Hex-2-enoyl-CoA. Reaction R04751.
22. trans-Hex-2-enoyl-CoA <=> (S)-Hydroxyhexanoyl-CoA. (S)-Hydroxyhexanoyl-CoA <=> trans-Hex-2-enoyl-CoA + H2O (R04749, EC 4.2.1.17). Catalysed by enoyl-CoA hydratase: K0I62_01350, K0I62_02760; 3-hydroxyacyl-CoA dehydrogenase / enoyl-CoA hydratase / 3-hydroxybutyryl-CoA epimerase: fadJ; 3-hydroxyacyl-CoA dehydrogenase / enoyl-CoA hydratase / 3-hydroxybutyryl-CoA epimerase / enoyl-CoA isomerase: fadB.
23. (S)-Hydroxyhexanoyl-CoA <=> 3-Oxohexanoyl-CoA. (S)-Hydroxyhexanoyl-CoA + NAD+ <=> 3-Oxohexanoyl-CoA + NADH + H+ (R04748, EC 1.1.1.35). Catalysed by 3-hydroxyacyl-CoA dehydrogenase / enoyl-CoA hydratase / 3-hydroxybutyryl-CoA epimerase: fadJ; 3-hydroxyacyl-CoA dehydrogenase / enoyl-CoA hydratase / 3-hydroxybutyryl-CoA epimerase / enoyl-CoA isomerase: fadB.
24. 3-Oxohexanoyl-CoA <=> Butanoyl-CoA + Acetyl-CoA. Acetyl-CoA + Butanoyl-CoA <=> CoA + 3-Oxohexanoyl-CoA (R01177, EC 2.3.1.16, 2.3.1.9). Catalysed by acetyl-CoA C-acetyltransferase: K0I62_08265; acetyl-CoA acyltransferase: fadA, fadI.
25. Butanoyl-CoA <=> Crotonoyl-CoA. Reaction R01175.
26. Crotonoyl-CoA <=> (S)-3-Hydroxybutanoyl-CoA. (S)-3-Hydroxybutanoyl-CoA <=> Crotonoyl-CoA + H2O (R03026, EC 4.2.1.150, 4.2.1.17). Catalysed by enoyl-CoA hydratase: K0I62_01350, K0I62_02760; short-chain-enoyl-CoA hydratase: K0I62_01360; 3-hydroxyacyl-CoA dehydrogenase / enoyl-CoA hydratase / 3-hydroxybutyryl-CoA epimerase: fadJ; 3-hydroxyacyl-CoA dehydrogenase / enoyl-CoA hydratase / 3-hydroxybutyryl-CoA epimerase / enoyl-CoA isomerase: fadB.
27. (S)-3-Hydroxybutanoyl-CoA <=> Acetoacetyl-CoA. (S)-3-Hydroxybutanoyl-CoA + NAD+ <=> Acetoacetyl-CoA + NADH + H+ (R01975, EC 1.1.1.35). Catalysed by 3-hydroxyacyl-CoA dehydrogenase / enoyl-CoA hydratase / 3-hydroxybutyryl-CoA epimerase: fadJ; 3-hydroxyacyl-CoA dehydrogenase / enoyl-CoA hydratase / 3-hydroxybutyryl-CoA epimerase / enoyl-CoA isomerase: fadB.
28. Acetoacetyl-CoA <=> Acetyl-CoA. 2 Acetyl-CoA <=> CoA + Acetoacetyl-CoA (R00238, EC 2.3.1.16, 2.3.1.9). Catalysed by acetyl-CoA C-acetyltransferase: K0I62_08265; acetyl-CoA acyltransferase: fadA, fadI.

Reaction sequence 3 (genes listed for only part of it):
1. GTP <=> Formamidopyrimidine nucleoside triphosphate. GTP + H2O <=> Formamidopyrimidine nucleoside triphosphate (R00428, EC 3.5.4.16). Catalysed by GTP cyclohydrolase IA: folE (K0I62_00220), folE (K0I62_01795).
2. Formamidopyrimidine nucleoside triphosphate <=> 2,5-Diaminopyrimidine nucleoside triphosphate. Formamidopyrimidine nucleoside triphosphate + H2O <=> 2,5-Diaminopyrimidine nucleoside triphosphate + Formate (R05046, EC 3.5.4.16). Catalysed by GTP cyclohydrolase IA: folE.
3. 2,5-Diaminopyrimidine nucleoside triphosphate <=> 2,5-Diamino-6-(5'-triphosphoryl-3',4'-trihydroxy-2'-oxopentyl)-amino-4-oxopyrimidine (R05048, EC 3.5.4.16). Catalysed by GTP cyclohydrolase IA: folE.
4. 2,5-Diamino-6-(5'-triphosphoryl-3',4'-trihydroxy-2'-oxopentyl)-amino-4-oxopyrimidine <=> 7,8-Dihydroneopterin 3'-triphosphate. 7,8-Dihydroneopterin 3'-triphosphate + H2O <=> 2,5-Diamino-6-(5'-triphosphoryl-3',4'-trihydroxy-2'-oxopentyl)-amino-4-oxopyrimidine (R04639, EC 3.5.4.16). Catalysed by GTP cyclohydrolase IA: folE.
5. 7,8-Dihydroneopterin 3'-triphosphate <=> Dihydroneopterin phosphate. Reaction R04638.
6. Dihydroneopterin phosphate <=> 7,8-Dihydroneopterin. Reaction R04621.
* Alternative to steps 5-6: 7,8-Dihydroneopterin 3'-triphosphate <=> 7,8-Dihydroneopterin. 7,8-Dihydroneopterin 3'-triphosphate + 3 H2O <=> 7,8-Dihydroneopterin + 3 Orthophosphate (R04620, EC 3.1.3.1). Catalysed by alkaline phosphatase: K0I62_05050, K0I62_05055, K0I62_16355; alkaline phosphatase D: K0I62_03855.
7. 7,8-Dihydroneopterin <=> 6-(Hydroxymethyl)-7,8-dihydropterin. 7,8-Dihydroneopterin <=> Glycolaldehyde + 6-(Hydroxymethyl)-7,8-dihydropterin (R03504, EC 4.1.2.25). Catalysed by 7,8-dihydroneopterin aldolase/epimerase/oxygenase: folB (K0I62_15055).
8. 6-(Hydroxymethyl)-7,8-dihydropterin <=> 6-Hydroxymethyl-7,8-dihydropterin diphosphate. ATP + 6-(Hydroxymethyl)-7,8-dihydropterin <=> AMP + 6-Hydroxymethyl-7,8-dihydropterin diphosphate (R03503, EC 2.7.6.3). Catalysed by 2-amino-4-hydroxy-6-hydroxymethyldihydropteridine diphosphokinase: folK (K0I62_15050), folK (K0I62_15940).
9. From the product of step 7: 6-(Hydroxymethyl)-7,8-dihydropterin <=> Dihydropteroate. 6-(Hydroxymethyl)-7,8-dihydropterin + 4-Aminobenzoate <=> Dihydropteroate + H2O (R03066, EC 2.5.1.15). Catalysed by dihydropteroate synthase: folP (K0I62_13990).
10. From the product of step 8: 6-Hydroxymethyl-7,8-dihydropterin diphosphate <=> Dihydropteroate. 6-Hydroxymethyl-7,8-dihydropterin diphosphate + 4-Aminobenzoate <=> Diphosphate + Dihydropteroate (R03067, EC 2.5.1.15). Catalysed by dihydropteroate synthase: folP.
11. Dihydropteroate <=> Dihydrofolate. ATP + Dihydropteroate + L-Glutamate <=> ADP + Orthophosphate + Dihydrofolate (R02237, EC 6.3.2.12, 6.3.2.17). Catalysed by dihydrofolate synthase / folylpolyglutamate synthase: folC (K0I62_07990).
12. Dihydrofolate <=> Tetrahydrofolate. Tetrahydrofolate + NAD+ <=> Dihydrofolate + NADH + H+ (R00936, EC 1.5.1.3). Catalysed by dihydrofolate reductase: folA (K0I62_04050); dihydromonapterin reductase / dihydrofolate reductase: folM (K0I62_00215). Alternatively: Tetrahydrofolate + NADP+ <=> Dihydrofolate + NADPH + H+ (R00939, EC 1.5.1.3). Catalysed by dihydrofolate reductase: folA; dihydromonapterin reductase / dihydrofolate reductase: folM.

Reaction sequence 4:
1. beta-D-Glucose 6-phosphate <=> D-Glucono-1,5-lactone 6-phosphate. beta-D-Glucose 6-phosphate + NADP+ <=> D-Glucono-1,5-lactone 6-phosphate + NADPH + H+ (R02736, EC 1.1.1.363, 1.1.1.49). Catalysed by glucose-6-phosphate 1-dehydrogenase: zwf (K0I62_10550). Alternatively: beta-D-Glucose 6-phosphate + NAD+ <=> D-Glucono-1,5-lactone 6-phosphate + NADH + H+ (R10907, EC 1.1.1.363). Catalysed by glucose-6-phosphate 1-dehydrogenase: zwf.
2. D-Glucono-1,5-lactone 6-phosphate <=> 6-Phospho-D-gluconate. D-Glucono-1,5-lactone 6-phosphate + H2O <=> 6-Phospho-D-gluconate (R02035, EC 3.1.1.31). Catalysed by 6-phosphogluconolactonase: pgl (K0I62_10545).
3. 6-Phospho-D-gluconate <=> D-Ribulose 5-phosphate. 6-Phospho-D-gluconate + NADP+ <=> D-Ribulose 5-phosphate + CO2 + NADPH + H+ (R01528, EC 1.1.1.44). Catalysed by 6-phosphogluconate dehydrogenase: gndA (K0I62_06420). Alternatively: 6-Phospho-D-gluconate + NAD+ <=> D-Ribulose 5-phosphate + CO2 + NADH + H+ (R10221, EC 1.1.1.343). Catalysed by 6-phosphogluconate dehydrogenase: gndA.
4. D-Ribulose 5-phosphate <=> D-Xylulose 5-phosphate (R01529, EC 5.1.3.1). Catalysed by ribulose-phosphate 3-epimerase: rpe (K0I62_01070).
5. From the product of step 3: D-Ribulose 5-phosphate <=> D-Ribose 5-phosphate. D-Ribose 5-phosphate <=> D-Ribulose 5-phosphate (R01056, EC 5.3.1.6). Catalysed by ribose 5-phosphate isomerase A: rpiA (K0I62_03820).
6. D-Ribose 5-phosphate + D-Xylulose 5-phosphate <=> Sedoheptulose 7-phosphate + D-Glyceraldehyde 3-phosphate. Sedoheptulose 7-phosphate + D-Glyceraldehyde 3-phosphate <=> D-Ribose 5-phosphate + D-Xylulose 5-phosphate (R01641, EC 2.2.1.1). Catalysed by transketolase: tkt (K0I62_15675).
7. Sedoheptulose 7-phosphate + D-Glyceraldehyde 3-phosphate <=> D-Erythrose 4-phosphate + D-Fructose 6-phosphate (R08575, EC 2.2.1.2). Catalysed by transaldolase: tal (K0I62_14600).
8. D-Erythrose 4-phosphate + D-Xylulose 5-phosphate <=> D-Fructose 6-phosphate + D-Glyceraldehyde 3-phosphate. D-Fructose 6-phosphate + D-Glyceraldehyde 3-phosphate <=> D-Erythrose 4-phosphate + D-Xylulose 5-phosphate (R01067, EC 2.2.1.1). Catalysed by transketolase: tkt.
9. D-Fructose 6-phosphate <=> alpha-D-Glucose 6-phosphate. alpha-D-Glucose 6-phosphate <=> D-Fructose 6-phosphate (R13199, EC 5.3.1.9). Catalysed by glucose-6-phosphate isomerase: pgi (K0I62_14605).
10. alpha-D-Glucose 6-phosphate <=> beta-D-Glucose 6-phosphate (R02739, EC 5.1.3.15, 5.3.1.9). Catalysed by glucose-6-phosphate 1-epimerase: K0I62_11280; glucose-6-phosphate isomerase: pgi.

Reaction sequence 5:
1. Acetyl-CoA + Oxaloacetate <=> Citrate. Citrate + CoA <=> Acetyl-CoA + H2O + Oxaloacetate (R00351, EC 2.3.3.1, 2.3.3.5). Catalysed by citrate synthase: K0I62_11585; 2-methylcitrate synthase: prpC (K0I62_10505).
2. Citrate <=> Isocitrate. Citrate <=> cis-Aconitate + H2O (R01325, EC 4.2.1.3). Catalysed by aconitate hydratase 2 / 2-methylisocitrate dehydratase: acnB (K0I62_17215). Then: Isocitrate <=> cis-Aconitate + H2O (R01900, EC 4.2.1.3). Catalysed by aconitate hydratase 2 / 2-methylisocitrate dehydratase: acnB. Alternatively: Citrate <=> Isocitrate (R01324, EC 4.2.1.3). Catalysed by aconitate hydratase 2 / 2-methylisocitrate dehydratase: acnB.
3. Isocitrate <=> 2-Oxoglutarate. Isocitrate + NADP+ <=> Oxalosuccinate + NADPH + H+ (R01899, EC 1.1.1.42). Catalysed by isocitrate dehydrogenase: K0I62_07335. Then: Oxalosuccinate <=> 2-Oxoglutarate + CO2 (R00268, EC 1.1.1.42). Catalysed by isocitrate dehydrogenase: K0I62_07335. Alternatively: Isocitrate + NADP+ <=> 2-Oxoglutarate + CO2 + NADPH + H+ (R00267, EC 1.1.1.42). Catalysed by isocitrate dehydrogenase: K0I62_07335.
4. 2-Oxoglutarate + Enzyme N6-(lipoyl)lysine => [Dihydrolipoyllysine-residue succinyltransferase] S-succinyldihydrolipoyllysine. 2-Oxoglutarate + Thiamin diphosphate <=> 3-Carboxy-1-hydroxypropyl-ThPP + CO2 (R00621, EC 1.2.4.2). Catalysed by 2-oxoglutarate dehydrogenase E1 component: sucA (K0I62_11560). Then: 3-Carboxy-1-hydroxypropyl-ThPP + Enzyme N6-(lipoyl)lysine <=> [Dihydrolipoyllysine-residue succinyltransferase] S-succinyldihydrolipoyllysine + Thiamin diphosphate (R03316, EC 1.2.4.2). Catalysed by 2-oxoglutarate dehydrogenase E1 component: sucA. Alternatively: 2-Oxoglutarate + Enzyme N6-(lipoyl)lysine <=> [Dihydrolipoyllysine-residue succinyltransferase] S-succinyldihydrolipoyllysine + CO2 (R01700, EC 1.2.4.2). Catalysed by 2-oxoglutarate dehydrogenase E1 component: sucA.
5. [Dihydrolipoyllysine-residue succinyltransferase] S-succinyldihydrolipoyllysine => Succinyl-CoA + Enzyme N6-(dihydrolipoyl)lysine. Succinyl-CoA + Enzyme N6-(dihydrolipoyl)lysine <=> CoA + [Dihydrolipoyllysine-residue succinyltransferase] S-succinyldihydrolipoyllysine (R02570, EC 2.3.1.61). Catalysed by 2-oxoglutarate dehydrogenase E2 component (dihydrolipoamide succinyltransferase): odhB (K0I62_11555).
6. Enzyme N6-(dihydrolipoyl)lysine <=> Enzyme N6-(lipoyl)lysine. Enzyme N6-(dihydrolipoyl)lysine + NAD+ <=> Enzyme N6-(lipoyl)lysine + NADH + H+ (R07618, EC 1.8.1.4). Catalysed by dihydrolipoyl dehydrogenase: lpdA (K0I62_17240).
7. Succinyl-CoA <=> Succinate. ATP + Succinate + CoA <=> ADP + Orthophosphate + Succinyl-CoA (R00405, EC 6.2.1.5). Catalysed by succinyl-CoA synthetase alpha subunit: sucD (K0I62_11545); succinyl-CoA synthetase beta subunit: sucC (K0I62_11550).
8. Succinate <=> Fumarate. Quinone + Succinate <=> Hydroquinone + Fumarate (R02164, EC 1.3.5.1). Catalysed by succinate dehydrogenase flavoprotein subunit: K0I62_17500; succinate dehydrogenase flavoprotein subunit: sdhA (K0I62_11570); succinate dehydrogenase iron-sulfur subunit: K0I62_11565; succinate dehydrogenase cytochrome b subunit: sdhC (K0I62_11580); succinate dehydrogenase membrane anchor subunit: sdhD (K0I62_11575); succinate dehydrogenase iron-sulfur subunit: K0I62_17495; succinate dehydrogenase subunit C: K0I62_17505, K0I62_17510.
9. Fumarate <=> (S)-Malate. (S)-Malate <=> Fumarate + H2O (R01082, EC 4.2.1.2). Catalysed by fumarate hydratase, class I: K0I62_10180; fumarate hydratase, class II: K0I62_00320.
10. (S)-Malate <=> Oxaloacetate. (S)-Malate + NAD+ <=> Oxaloacetate + NADH + H+ (R00342, EC 1.1.1.37). Catalysed by malate dehydrogenase: mdh (K0I62_04015).

Reaction sequence 6:
1. Pyruvate <=> (S)-2-Acetolactate. (S)-2-Acetolactate + CO2 <=> 2 Pyruvate (R00226, EC 2.2.1.6). Catalysed by acetolactate synthase I/II/III large subunit: K0I62_08725, ilvG (K0I62_17735); acetolactate synthase I/III small subunit: ilvN (K0I62_08720); acetolactate synthase II small subunit: ilvM (K0I62_17730).
2. (S)-2-Acetolactate <=> 3-Hydroxy-3-methyl-2-oxobutanoic acid (R05071, EC 1.1.1.86). Catalysed by ketol-acid reductoisomerase: ilvC (K0I62_17740).
3. 3-Hydroxy-3-methyl-2-oxobutanoic acid => (R)-2,3-Dihydroxy-3-methylbutanoate. (R)-2,3-Dihydroxy-3-methylbutanoate + NADP+ <=> 3-Hydroxy-3-methyl-2-oxobutanoic acid + NADPH + H+ (R04440, EC 1.1.1.86). Catalysed by ketol-acid reductoisomerase: ilvC.
* Alternative to steps 2-3: (S)-2-Acetolactate => (R)-2,3-Dihydroxy-3-methylbutanoate. (R)-2,3-Dihydroxy-3-methylbutanoate + NADP+ <=> (S)-2-Acetolactate + NADPH + H+ (R04439, EC 1.1.1.86). Catalysed by ketol-acid reductoisomerase: ilvC.
4. (R)-2,3-Dihydroxy-3-methylbutanoate <=> 3-Methyl-2-oxobutanoic acid. (R)-2,3-Dihydroxy-3-methylbutanoate <=> 3-Methyl-2-oxobutanoic acid + H2O (R04441, EC 4.2.1.9). Catalysed by dihydroxy-acid dehydratase: ilvD (K0I62_17720).
5. 3-Methyl-2-oxobutanoic acid <=> L-Valine. L-Valine + 2-Oxoglutarate <=> 3-Methyl-2-oxobutanoic acid + L-Glutamate (R01214, EC 2.6.1.42). Catalysed by branched-chain amino acid aminotransferase: K0I62_17725, K0I62_17775.
6. New starting compound: 2-Oxobutanoate <=> (S)-2-Aceto-2-hydroxybutanoate. Pyruvate + 2-Oxobutanoate <=> (S)-2-Aceto-2-hydroxybutanoate + CO2 (R08648, EC 2.2.1.6). Catalysed by acetolactate synthase I/II/III large subunit: K0I62_08725, ilvG; acetolactate synthase I/III small subunit: ilvN; acetolactate synthase II small subunit: ilvM.
7. (S)-2-Aceto-2-hydroxybutanoate <=> (R)-3-Hydroxy-3-methyl-2-oxopentanoate (R05069, EC 1.1.1.86). Catalysed by ketol-acid reductoisomerase: ilvC.
8. (R)-3-Hydroxy-3-methyl-2-oxopentanoate => (R)-2,3-Dihydroxy-3-methylpentanoate. (R)-2,3-Dihydroxy-3-methylpentanoate + NADP+ <=> (R)-3-Hydroxy-3-methyl-2-oxopentanoate + NADPH + H+ (R05068, EC 1.1.1.86). Catalysed by ketol-acid reductoisomerase: ilvC.
9. (R)-2,3-Dihydroxy-3-methylpentanoate <=> (S)-3-Methyl-2-oxopentanoic acid. (R)-2,3-Dihydroxy-3-methylpentanoate <=> (S)-3-Methyl-2-oxopentanoic acid + H2O (R05070, EC 4.2.1.9). Catalysed by dihydroxy-acid dehydratase: ilvD.
10. (S)-3-Methyl-2-oxopentanoic acid <=> L-Isoleucine. L-Isoleucine + 2-Oxoglutarate <=> (S)-3-Methyl-2-oxopentanoic acid + L-Glutamate (R02199, EC 2.6.1.42). Catalysed by branched-chain amino acid aminotransferase: K0I62_17725, K0I62_17775.

Reaction sequence 7:
1. 5-Phospho-alpha-D-ribose 1-diphosphate + L-Glutamine <=> 5-Phosphoribosylamine. 5-Phosphoribosylamine + Diphosphate + L-Glutamate <=> L-Glutamine + 5-Phospho-alpha-D-ribose 1-diphosphate + H2O (R01072, EC 2.4.2.14). Catalysed by amidophosphoribosyltransferase: purF (K0I62_08005).
2. 5-Phosphoribosylamine <=> 5'-Phosphoribosylglycinamide. ATP + 5-Phosphoribosylamine + Glycine <=> ADP + Orthophosphate + 5'-Phosphoribosylglycinamide (R04144, EC 6.3.4.13). Catalysed by phosphoribosylamine---glycine ligase: purD (K0I62_17195).

This pathway is Metabolic pathways - Shewanella psychrotolerans.
KEGG pathway spsj01100
Class: Pathway map
